Pathway: beta-Lactam resistance - Mesorhizobium sp. 8
KEGG pathway mesr01501
Organism: Mesorhizobium sp. 8 (Prokaryotes > Bacteria > Alphaproteobacteria > Mesorhizobium)
Derived from the reference map by orthology, which does not show that the pathway is active here.
Only part of this genome's gene assignments is listed here.
Class: Human Diseases > Drug resistance: antimicrobial

[Interactions and regulation (reference wiring, genes placed by orthology)]
- Key: -> activation, -| inhibition, => induced expression, =| repressed expression, --- binding, -+- dissociation, ..> indirect effect, -/- lost interaction, ... state change.
- blaOXA -| beta-Lactam antibiotics
- beta-Lactam antibiotics -| FGU64_01905 [mrcA]/FGU64_11090 [mrcA]/FGU64_22915 [mrcA]; FGU64_06300 [ftsI]
- beta-Lactam antibiotics -> FGU64_22705 [oppC]/FGU64_22710 [oppF] (indirect effect)
- FGU64_22705 [oppC]/FGU64_22710 [oppF] -> nagZ (indirect effect)

[Genes]
- nagZ (FGU64_01560): beta-N-acetylhexosaminidase [K01207; EC 3.2.1.52]
- FGU64_06300: cell division protein FtsI (penicillin-binding protein 3) [K03587; EC 3.4.16.4]
- FGU64_01905: penicillin-binding protein 1A [K05366; EC 2.4.99.28, 3.4.16.4]
- FGU64_11090: penicillin-binding protein 1A [K05366; EC 2.4.99.28, 3.4.16.4]
- FGU64_22915: penicillin-binding protein 1A [K05366; EC 2.4.99.28, 3.4.16.4]
- FGU64_22710: ABC transporter ATP-binding protein [K10823]
- FGU64_22705: ABC transporter permease subunit [K15582]
- blaOXA (FGU64_01665): beta-lactamase class D [K17838; EC 3.5.2.6]
